Transport in an organism or community that the file does not name
Subsystem of NL_bin_36_pep (JianfengLiu1/Biohydrogen_GEMs_iMeta), a genome-scale metabolic model of an organism or community that the file does not name. It holds 63 reactions and 37 genes.
The model file names no subsystems; reactions are grouped by the subsystem or pathway that their identifiers have in BiGG, VMH, KEGG or MetaCyc, so a group may be only a fragment of its pathway.

reaction | equation | compartment | EC | gene rule | PMID
6 Phospho D gluconate transport inout via proton symport | 6-Phospho-D-gluconate [extracellular space] + H+ [extracellular space] <=> 6-Phospho-D-gluconate [cytosol] + H+ [cytosol] | several | - | - | -
L-alanine transport via ABC system | L-Alanine [extracellular space] + ATP [cytosol] + H2O [cytosol] => ADP [cytosol] + L-Alanine [cytosol] + H+ [cytosol] + Phosphate [cytosol] | several | - | NL_bin_36_GM000080 or NL_bin_36_GM000566 | -
L-aspartate transport via ABC system | L-Aspartate [extracellular space] + ATP [cytosol] + H2O [cytosol] => ADP [cytosol] + L-Aspartate [cytosol] + H+ [cytosol] + Phosphate [cytosol] | several | 3.6.3.21 | NL_bin_36_GM000284 or NL_bin_36_GM000566 | -
Biotin ABC transporter | ATP [cytosol] + Biotin [extracellular space] + H2O [cytosol] => ADP [cytosol] + Biotin [cytosol] + H+ [cytosol] + Phosphate [cytosol] | several | - | NL_bin_36_GM001311 | -
Benzaldehyde transport | Benzaldehyde [cytosol] <=> Benzaldehyde [extracellular space] | several | - | - | -
Calcium efflux  via ABC system | ATP [cytosol] + Calcium [cytosol] + H2O [cytosol] => ADP [cytosol] + Calcium [extracellular space] + H+ [cytosol] + Phosphate [cytosol] | several | 3.6.3.8 | NL_bin_36_GM000393 | -
Cadmium transport out via ABC system | ATP [cytosol] + Cadmium [cytosol] + H2O [cytosol] => ADP [cytosol] + Cadmium [extracellular space] + H+ [cytosol] + Phosphate [cytosol] | several | 3.6.3.3, 3.6.3.46 | NL_bin_36_GM001091 | -
Choline transport via ABC system | ATP [cytosol] + Choline [extracellular space] + H2O [cytosol] => ADP [cytosol] + Choline [cytosol] + H+ [cytosol] + Phosphate [cytosol] | several | - | NL_bin_36_GM000510 or NL_bin_36_GM000566 | -
Citrate transport out via proton antiport | Citrate [cytosol] + H+ [extracellular space] => Citrate [extracellular space] + H+ [cytosol] | several | - | - | -
COAt | Coenzyme A [extracellular space] <=> Coenzyme A [cytosol] | several | - | - | -
Cytosine transport in via proton symport | Cytosine [extracellular space] + H+ [extracellular space] => Cytosine [cytosol] + H+ [cytosol] | several | - | - | -
L-cysteine transport via ABC system | ATP [cytosol] + L-Cysteine [extracellular space] + H2O [cytosol] => ADP [cytosol] + L-Cysteine [cytosol] + H+ [cytosol] + Phosphate [cytosol] | several | 3.6.3.21 | NL_bin_36_GM000566 | -
Major Facilitator(MFS) TCDB:2.A.1.14.6 | Chloride [extracellular space] <=> Chloride [cytosol] | several | - | - | -
Copper transport via ABC system | ATP [cytosol] + Copper [extracellular space] + H2O [cytosol] => ADP [cytosol] + Copper [cytosol] + H+ [cytosol] + Phosphate [cytosol] | several | 3.6.3.4 | NL_bin_36_GM000667 | -
Diacetyl diffusion | Diacetyl [cytosol] <=> Diacetyl [extracellular space] | several | - | - | -
Dipeptide transport via ABC system  cgly | ATP [cytosol] + Cys Gly [extracellular space] + H2O [cytosol] => ADP [cytosol] + Cys Gly [cytosol] + H+ [cytosol] + Phosphate [cytosol] | several | - | NL_bin_36_GM001277 and NL_bin_36_GM001279 and NL_bin_36_GM001280 | -
Iron (II) transport via ABC system | ATP [cytosol] + Fe2+ [extracellular space] + H2O [cytosol] => ADP [cytosol] + Fe2+ [cytosol] + H+ [cytosol] + Phosphate [cytosol] | several | - | NL_bin_36_GM000669 | -
Iron (III) transport via ABC system | ATP [cytosol] + Iron (Fe3+) [extracellular space] + H2O [cytosol] => ADP [cytosol] + Iron (Fe3+) [cytosol] + H+ [cytosol] + Phosphate [cytosol] | several | 3.6.3.30 | NL_bin_36_GM000566 or NL_bin_36_GM000691 or NL_bin_36_GM000692 or (NL_bin_36_GM000691 and NL_bin_36_GM000692) | -
FEexchange | Iron (Fe3+) [extracellular space] <=> Iron (Fe3+) [cytosol] | several | - | - | -
Formate transport in via proton symport | Formate [extracellular space] + H+ [extracellular space] => Formate [cytosol] + H+ [cytosol] | several | - | NL_bin_36_GM000174 | -
Galactose transport via PTS | D-Galactose [extracellular space] + Phosphoenolpyruvate [cytosol] <=> D-Galactose 6-phosphate [cytosol] + Pyruvate [cytosol] | several | - | - | -
L-glutamine transport via ABC system | ATP [cytosol] + L-Glutamine [extracellular space] + H2O [cytosol] => ADP [cytosol] + L-Glutamine [cytosol] + H+ [cytosol] + Phosphate [cytosol] | several | 3.6.3.21 | NL_bin_36_GM000566 or NL_bin_36_GM000603 | -
L-glutamate transport via ABC system | ATP [cytosol] + L-Glutamate [extracellular space] + H2O [cytosol] => ADP [cytosol] + L-Glutamate [cytosol] + H+ [cytosol] + Phosphate [cytosol] | several | 3.6.3.21 | NL_bin_36_GM000284 or NL_bin_36_GM000566 | -
Glyoxylate transport in via proton symport | Glyoxylate [extracellular space] + H+ [extracellular space] => Glyoxylate [cytosol] + H+ [cytosol] | several | - | - | -
Glycine betaine transport via ABC system | ATP [cytosol] + Glycine betaine [extracellular space] + H2O [cytosol] => ADP [cytosol] + Glycine betaine [cytosol] + H+ [cytosol] + Phosphate [cytosol] | several | - | NL_bin_36_GM000510 or NL_bin_36_GM000566 | -
Glutathione transport | ATP [cytosol] + Reduced glutathione [extracellular space] + H2O [cytosol] => ADP [cytosol] + Reduced glutathione [cytosol] + H+ [cytosol] + Phosphate [cytosol] | several | - | NL_bin_36_GM000284 or NL_bin_36_GM000566 | -
H2s transport (diffusion) | Hydrogen sulfide [cytosol] <=> Hydrogen sulfide [extracellular space] | several | - | none (spontaneous) | -
Hydrogen transport | Hydrogen [cytosol] <=> Hydrogen [extracellular space] | several | - | - | -
L-histidine transport via ABC system | ATP [cytosol] + H2O [cytosol] + L-Histidine [extracellular space] => ADP [cytosol] + H+ [cytosol] + L-Histidine [cytosol] + Phosphate [cytosol] | several | 3.6.3.21 | NL_bin_36_GM000566 | -
L histidine reversible transport via proton symport | H+ [extracellular space] + L-Histidine [extracellular space] => H+ [cytosol] + L-Histidine [cytosol] | several | - | NL_bin_36_GM000188 | -
L-isoleucine transport via ABC system | ATP [cytosol] + H2O [cytosol] + L-Isoleucine [extracellular space] => ADP [cytosol] + H+ [cytosol] + L-Isoleucine [cytosol] + Phosphate [cytosol] | several | - | NL_bin_36_GM000080 or NL_bin_36_GM000566 | -
L isoleucine reversible transport via proton symport | H+ [extracellular space] + L-Isoleucine [extracellular space] => H+ [cytosol] + L-Isoleucine [cytosol] | several | - | NL_bin_36_GM001245 | -
Potassium transport via uniport (facilitated diffusion) | Potassium [extracellular space] <=> Potassium [cytosol] | several | - | - | -
L-leucine transport via ABC system | ATP [cytosol] + H2O [cytosol] + L-Leucine [extracellular space] => ADP [cytosol] + H+ [cytosol] + L-Leucine [cytosol] + Phosphate [cytosol] | several | - | NL_bin_36_GM000080 or NL_bin_36_GM000566 | -
L leucine reversible transport via proton symport | H+ [extracellular space] + L-Leucine [extracellular space] => H+ [cytosol] + L-Leucine [cytosol] | several | - | NL_bin_36_GM001245 | -
D-methionine transport via ABC system | ATP [cytosol] + H2O [cytosol] + D-Methionine [extracellular space] => ADP [cytosol] + H+ [cytosol] + D-Methionine [cytosol] + Phosphate [cytosol] | several | - | NL_bin_36_GM000603 | -
L methionine S oxide transport via ABC system | ATP [cytosol] + H2O [cytosol] + L Methionine S oxide [extracellular space] => ADP [cytosol] + H+ [cytosol] + L Methionine S oxide [cytosol] + Phosphate [cytosol] | several | - | - | -
L-methionine transport via ABC system | ATP [cytosol] + H2O [cytosol] + L-Methionine [extracellular space] => ADP [cytosol] + H+ [cytosol] + L-Methionine [cytosol] + Phosphate [cytosol] | several | - | NL_bin_36_GM000566 or NL_bin_36_GM000603 | -
Magnesium transport in/out via permease (no H+) | Magnesium [cytosol] <=> Magnesium [extracellular space] | several | - | NL_bin_36_GM000330 or NL_bin_36_GM000402 or NL_bin_36_GM000792 | -
Manganese transport via ABC system | ATP [cytosol] + H2O [cytosol] + Manganese [extracellular space] => ADP [cytosol] + H+ [cytosol] + Manganese [cytosol] + Phosphate [cytosol] | several | 3.6.3.35 | NL_bin_36_GM001192 | -
L phenylalanine reversible transport via proton symport | H+ [extracellular space] + L-Phenylalanine [extracellular space] => H+ [cytosol] + L-Phenylalanine [cytosol] | several | - | NL_bin_36_GM001226 | -
Phosphate transport via ABC system | ATP [cytosol] + H2O [cytosol] + Phosphate [extracellular space] => ADP [cytosol] + H+ [cytosol] + 2 Phosphate [cytosol] | several | 3.6.3.27 | NL_bin_36_GM000512 or NL_bin_36_GM000513 or NL_bin_36_GM000694 | -
Inorganic diphosphatase (sodium translocation) | H2O [cytosol] + Sodium [cytosol] + Diphosphate [cytosol] => H+ [cytosol] + Sodium [extracellular space] + 2 Phosphate [cytosol] | several | - | NL_bin_36_GM000536 | -
Propanoyl phosphate transport (transport mechanism unknown - evidence from biolog data) | Propanoyl phosphate [extracellular space] <=> Propanoyl phosphate [cytosol] | several | - | - | -
L-proline transport via ABC system | ATP [cytosol] + H2O [cytosol] + L-Proline [extracellular space] => ADP [cytosol] + H+ [cytosol] + Phosphate [cytosol] + L-Proline [cytosol] | several | - | NL_bin_36_GM000566 | -
Putrescine transport via ABC system | ATP [cytosol] + H2O [cytosol] + Putrescine [extracellular space] => ADP [cytosol] + H+ [cytosol] + Phosphate [cytosol] + Putrescine [cytosol] | several | 3.6.3.31 | NL_bin_36_GM000510 or (NL_bin_36_GM000083 and NL_bin_36_GM001049 and NL_bin_36_GM001050) | -
Riboflavin transport in via proton symport | H+ [extracellular space] + Riboflavin C17H20N4O6 [extracellular space] => H+ [cytosol] + Riboflavin C17H20N4O6 [cytosol] | several | - | NL_bin_36_GM001311 | -
Sulfate transport via ABC system | ATP [cytosol] + H2O [cytosol] + Sulfate [extracellular space] => ADP [cytosol] + H+ [cytosol] + Phosphate [cytosol] + Sulfate [cytosol] | several | 3.6.3.25 | NL_bin_36_GM000510 or NL_bin_36_GM000566 | -
Sulfur diffusion | Sulfur [extracellular space] <=> Sulfur [cytosol] | several | - | none (spontaneous) | -
Taurine transport via ABC system | ATP [cytosol] + H2O [cytosol] + Taurine [extracellular space] => ADP [cytosol] + H+ [cytosol] + Phosphate [cytosol] + Taurine [cytosol] | several | 3.6.3.36 | NL_bin_36_GM000672 | -
Thiamine transport via ABC system | ATP [cytosol] + H2O [cytosol] + Thiamin [extracellular space] => ADP [cytosol] + H+ [cytosol] + Phosphate [cytosol] + Thiamin [cytosol] | several | - | NL_bin_36_GM001057 | -
L tryptophan reversible transport via proton symport | H+ [extracellular space] + L-Tryptophan [extracellular space] => H+ [cytosol] + L-Tryptophan [cytosol] | several | - | NL_bin_36_GM001226 | -
L tyrosine reversible transport via proton symport | H+ [extracellular space] + L-Tyrosine [extracellular space] => H+ [cytosol] + L-Tyrosine [cytosol] | several | - | NL_bin_36_GM001226 | -
L-valine transport via ABC system | ATP [cytosol] + H2O [cytosol] + L-Valine [extracellular space] => ADP [cytosol] + H+ [cytosol] + Phosphate [cytosol] + L-Valine [cytosol] | several | - | NL_bin_36_GM000080 or NL_bin_36_GM000566 | -
L valine reversible transport via proton symport | H+ [extracellular space] + L-Valine [extracellular space] => H+ [cytosol] + L-Valine [cytosol] | several | - | NL_bin_36_GM001245 | -
Zinc transport via ABC system | ATP [cytosol] + H2O [cytosol] + Zinc [extracellular space] => ADP [cytosol] + H+ [cytosol] + Phosphate [cytosol] + Zinc [cytosol] | several | 3.6.3.5 | NL_bin_36_GM001091 or NL_bin_36_GM001277 | -
Facilitated diffusion | Folate [extracellular space] => Folate [cytosol] | several | - | NL_bin_36_GM001311 | -
ADD_xyl | Diphosphate [extracellular space] + H+ [extracellular space] => Diphosphate [cytosol] + H+ [cytosol] | several | - | - | -
PIexchange | Phosphate [extracellular space] <=> Phosphate [cytosol] | several | - | - | -
Acetoin transport via ABC system | R Acetoin [extracellular space] + ATP [cytosol] + H2O [cytosol] => R Acetoin [cytosol] + ADP [cytosol] + H+ [cytosol] + Phosphate [cytosol] | several | - | NL_bin_36_GM000563 or NL_bin_36_GM000629 | -
Acetoin efflux  via ABC system | R Acetoin [cytosol] + ATP [cytosol] + H2O [cytosol] => R Acetoin [extracellular space] + ADP [cytosol] + H+ [cytosol] + Phosphate [cytosol] | several | - | NL_bin_36_GM000563 | -
Cobalt (Co+2) transport via diffusion (extracellular to cytoplasm) | Co2+ [cytosol] <=> Co2+ [extracellular space] | several | - | NL_bin_36_GM000792 | -
Cobalt transport via ABC system | ATP [cytosol] + Co2+ [extracellular space] + H2O [cytosol] => ADP [cytosol] + Co2+ [cytosol] + H+ [cytosol] + Phosphate [cytosol] | several | - | NL_bin_36_GM001057 or NL_bin_36_GM001277 or NL_bin_36_GM001310 or NL_bin_36_GM001311 or (NL_bin_36_GM000014 and NL_bin_36_GM000016) | -